AGORA2 Bacteroides salyersiae ERR1022329: NAD metabolism
Organism: Bacteroides salyersiae ERR1022329
15 reactions and 11 genes.

1. L-aspartate oxidase, EC 1.4.3.16
   L-aspartate + H2O + O2 -> Hydrogen peroxide + Ammonium + Oxaloacetate  (cytosol)
   Genes: ERR1022329.contigs.RAST.CDS.2429

2. L-aspartate oxidase, EC 1.4.3.16
   L-aspartate + Fumarate -> H+ + Iminoaspartate + Succinate  (cytosol)

3. quinolinate synthase, EC 4.1.99.-
   Dihydroxyacetone phosphate + Iminoaspartate -> 2 H2O + phosphate + quinolinate(2-)  (cytosol)
   Genes: ERR1022329.contigs.RAST.CDS.2451

4. Nicotinate-Nucleotide Diphosphorylase (Carboxylating), EC 2.4.2.19
   2 H+ + 5-Phospho-alpha-D-ribose 1-diphosphate + quinolinate(2-) -> CO2 + Nicotinate D-ribonucleotide + Diphosphate  (cytosol)
   Genes: ERR1022329.contigs.RAST.CDS.3127

5. Nicotinate-Nucleotide Adenylyltransferase, EC 2.7.7.1, 2.7.7.18
   ATP + H+ + Nicotinate D-ribonucleotide -> Deamino-NAD+ + Diphosphate  (cytosol)
   Genes: ERR1022329.contigs.RAST.CDS.3848

6. NAD synthase (nh3), EC 6.3.1.5, 6.3.5.1
   ATP + Deamino-NAD+ + Ammonium -> AMP + H+ + NAD+ + Diphosphate  (cytosol)
   Genes: ERR1022329.contigs.RAST.CDS.944

7. NAD Synthase (Glutamine-Hydrolysing), EC 6.3.5.1
   ATP + Deamino-NAD+ + L-glutamine + H2O -> AMP + L-glutamate + H+ + NAD+ + Diphosphate  (cytosol)
   Genes: ERR1022329.contigs.RAST.CDS.944

8. Nicotinate-nucleotide dimethylbenzimidazole phosphoribosyltransferase, EC 2.4.2.21
   5,6-Dimethylbenzimidazole + Nicotinate D-ribonucleotide -> N1-(5-Phospho-alpha-D-ribosyl)-5,6-dimethylbenzimidazole + H+ + Nicotinate  (cytosol)

9. NAPRTase, EC 2.4.2.11
   H+ + Nicotinate + 5-Phospho-alpha-D-ribose 1-diphosphate -> Nicotinate D-ribonucleotide + Diphosphate  (cytosol)

10. Nicotinate D-Ribonucleotide Phosphohydrolase, EC 3.1.3.-, 3.1.3.5
   H2O + Nicotinate D-ribonucleotide -> Nicotinate D-ribonucleoside + phosphate  (cytosol)
   Genes: ERR1022329.contigs.RAST.CDS.1819 or ERR1022329.contigs.RAST.CDS.1820 or ERR1022329.contigs.RAST.CDS.1108

11. nucleotide phosphatase, EC 2.4.2.1
   H+ + Nicotinate + alpha-D-Ribose 1-phosphate <-> Nicotinate D-ribonucleoside + phosphate  (cytosol)
   Genes: ERR1022329.contigs.RAST.CDS.1384 or ERR1022329.contigs.RAST.CDS.2013

12. L-aspartate oxidase, EC 1.4.3.16
   L-aspartate + O2 -> Hydrogen peroxide + H+ + Iminoaspartate  (cytosol)
   Genes: ERR1022329.contigs.RAST.CDS.2429

13. NAD Kinase, EC 2.7.1.23
   ATP + NAD+ -> ADP + H+ + NADP+  (cytosol)
   Genes: ERR1022329.contigs.RAST.CDS.3601

14. NAD kinase (dTTP), EC 2.7.1.23
   dTTP + NAD+ -> dTDP + H+ + NADP+  (cytosol)
   Genes: ERR1022329.contigs.RAST.CDS.3601

15. Purine-Nucleoside Phosphorylase, EC 2.4.2.-, 2.4.2.1
   phosphate + N-Ribosylnicotinamide <-> H+ + Nicotinamide + alpha-D-Ribose 1-phosphate  (cytosol)
   Genes: ERR1022329.contigs.RAST.CDS.2013 or ERR1022329.contigs.RAST.CDS.1384

Genes: ERR1022329.contigs.RAST.CDS.2429, ERR1022329.contigs.RAST.CDS.3601, ERR1022329.contigs.RAST.CDS.944, ERR1022329.contigs.RAST.CDS.3848, ERR1022329.contigs.RAST.CDS.3127, ERR1022329.contigs.RAST.CDS.1384, ERR1022329.contigs.RAST.CDS.2013, ERR1022329.contigs.RAST.CDS.1819, ERR1022329.contigs.RAST.CDS.1820, ERR1022329.contigs.RAST.CDS.1108, ERR1022329.contigs.RAST.CDS.2451